Ruminococcus gnavus ATCC 29149 (cgj-tang/MAMBO_MCMC_run): Methionine Metabolism
Organism: Mediterraneibacter gnavus ATCC 29149
5 reactions and 9 genes.
The model file names no subsystems; reactions are grouped by the subsystem or pathway that their identifiers have in BiGG, VMH, KEGG or MetaCyc, so a group may be only a fragment of its pathway.

- O-Acetyl-L-homoserine + Hydrogen sulfide -> acetate + H+ + L-homocysteine in the cytosol. O-acetylhomoserine (thiol)-lyase (EC 2.5.1.49), encoded by 411470.6.peg.1542 [g76] or 411470.6.peg.478 [g77].
- L-homoserine + Succinyl-CoA -> CoA + O-Succinyl-L-homoserine in the cytosol. homoserine O-succinyltransferase (EC 2.3.1.46), encoded by 0000000.0.peg.530 [g380].
- Hydrogen sulfide + O-Succinyl-L-homoserine -> H+ + L-homocysteine + Succinate in the cytosol. O-succinylhomoserine lyase (H2S), irreversible (EC 4.2.99.9), encoded by 0000000.0.peg.1542 [g585] or 0000000.0.peg.478 [g586].
- ATP + H2O + L-methionine -> S-Adenosyl-L-methionine + phosphate + Diphosphate in the cytosol. methionine adenosyltransferase (EC 1.1.1.40), encoded by 0000000.0.peg.1229 [g449] or 0000000.0.peg.2435 [g450] or 0000000.0.peg.404 [g451].
- S-Ribosyl-L-homocysteine -> 4,5-dihydroxy-2,3-pentanedione + L-homocysteine in the cytosol. S-ribosylhomocysteine cleavage enzyme (EC 4.4.1.21), encoded by 0000000.0.peg.1499 [g565].